Bile acid metabolism in Escherichia coli O104 H4 str 11 02281
Subsystem of AGORA2 Escherichia coli O104 H4 str 11 02281, a genome-scale metabolic model of Escherichia coli O104 H4 str 11 02281, version 2.01. It holds 6 reactions and 2 genes.

1. 7-alpha-hydroxysteroid dehydrogenase (7AHSDH)
   Cholate + NAD+ <-> 3alpha,12alpha-Dihydroxy-7-oxo-5beta-cholanate + H+ + NADH  (cytosol)

2. 7-alpha hydroxysteroid dehydrogenase, NAD+ dependent, cholate specific, periplasmatic (7AHSDHepp)
   Cholate [periplasm] + NAD+ [cytosol] <-> 3alpha,12alpha-Dihydroxy-7-oxo-5beta-cholanate [periplasm] + H+ [cytosol] + NADH [cytosol]

3. 7-alpha hydroxysteroid dehydrogenase, NAD+ dependent, chenodeoxycholate specific, periplasmatic (CDCA7aHSDHepp)
   chenodeoxycholate [periplasm] + NAD+ [cytosol] <-> 7-Dehydrochenodeoxycholate [periplasm] + H+ [cytosol] + NADH [cytosol]

4. Glycodeoxycholate hydrolysis by bile salt hydrolase (EC 3.5.1.24), periplasmatic (GDCABSHepp)
   Glycodeoxycholic Acid + H2O -> deoxycholic acid + Glycine + H+  (periplasm)

5. rxn03289 (HC01459OR)
   3alpha,7alpha,12alpha,24-Tetrahydroxy-5beta-cholestanoyl-CoA + NAD+ <-> 3alpha,7alpha,12alpha-trihydroxy-24-oxo-5beta-cholestan-26-oyl-CoA(4-) + H+ + NADH  (cytosol)
   Genes: BAE61_RS13120 or BAE61_RS27385

6. Taurodeoxycholate hydrolysis by bile salt hydrolase (EC 3.5.1.24), periplasmatic (TDCABSHepp)
   H2O + Taurodeoxycholic acid -> deoxycholic acid + Taurine  (periplasm)